Cardiolipin Biosynthesis CL(14:0/16:0/16:1(9Z)/18:0) (SMP0096537, PW097560)

Organism: Drosophila melanogaster
Category: Metabolic

Steps:
1. NADH + Dihydroxyacetone phosphate + Hydrogen Ion => NAD + Glycerol 3-phosphate; enzyme: Glycerol-3-phosphate dehydrogenase [NAD(+)], cytoplasmic (Gpdh)
2. Tetradecanoyl-CoA + Glycerol 3-phosphate => Coenzyme A + LPA(14:0/0:0); enzyme: BcDNA.GH07066 (mino)
3. Palmityl-CoA + LPA(14:0/0:0) => Coenzyme A + PA(14:0/16:0); enzyme: 1-acyl-sn-glycerol-3-phosphate acyltransferase (Agpat1)
4. Transport: PA(14:0/16:0) [Mitochondrial Outer Membrane] => PA(14:0/16:0) [Mitochondrial Inner Membrane]
5. Cytidine triphosphate + PA(14:0/16:0) => CDP-DG(14:0/16:0) + Pyrophosphate; enzyme: Phosphatidate cytidylyltransferase (CdsA-RA); EC 2.7.7.41
6. CDP-DG(14:0/16:0) + Glycerol 3-phosphate => PGP(14:0/16:0) + Cytidine monophosphate; enzyme: CDP-diacylglycerol--glycerol-3-phosphate 3-phosphatidyltransferase (PL D); EC 2.7.8.5
7. PGP(14:0/16:0) + Water => PG(14:0/16:0) + Phosphate; enzyme: Phosphatidylglycerophosphatase and protein-tyrosine phosphatase 1 (PTPMT1)
8. PG(14:0/16:0) + CDP-DG(16:1(9Z)/18:0) => Cytidine monophosphate + CL(14:0/16:0/16:1(9Z)/18:0); enzyme: Probable cardiolipin synthase (CMP-forming) (CLS)

Linked pathways:
Glycolysis via Dihydroxyacetone phosphate

Proteins:
Phosphatidate cytidylyltransferase (CdsA-RA, B6IDT4); BcDNA.GH07066 (mino, Q9Y137); 1-acyl-sn-glycerol-3-phosphate acyltransferase (Agpat1, Q9VYJ4); Glycerol-3-phosphate dehydrogenase [NAD(+)], cytoplasmic (Gpdh, Q9VML0); CDP-diacylglycerol--glycerol-3-phosphate 3-phosphatidyltransferase (PL D, Q9VE36); Phosphatidylglycerophosphatase and protein-tyrosine phosphatase 1 (PTPMT1, Q9VCI6); Probable cardiolipin synthase (CMP-forming) (CLS, Q9VBN4)

Metabolites:
CDP-DG(14:0/16:0); CDP-DG(16:1(9Z)/18:0); CL(14:0/16:0/16:1(9Z)/18:0); Coenzyme A; Cytidine monophosphate; Cytidine triphosphate; Dihydroxyacetone phosphate; Glycerol 3-phosphate; Hydrogen Ion; LPA(14:0/0:0); NAD; NADH; PA(14:0/16:0); PG(14:0/16:0); PGP(14:0/16:0); Palmityl-CoA; Phosphate; Pyrophosphate; Tetradecanoyl-CoA; Water

Description:
Cardiolipin (CL) is an important component of the inner mitochondrial membrane where it constitutes about 20% of the total lipid composition. It is essential for the optimal function of numerous enzymes that are involved in mitochondrial energy metabolism (Wikipedia). Cardiolipin biosynthesis occurs mainly in the mitochondria, but there also exists an alternative synthesis route for CDP-diacylglycerol that takes place in the endoplasmic reticulum. This second route may supplement this pathway. All membrane-localized enzymes are coloured dark green in the image. First, dihydroxyacetone phosphate (or glycerone phosphate) from glycolysis is used by the cytosolic enzyme glycerol-3-phosphate dehydrogenase [NAD(+)] to synthesize sn-glycerol 3-phosphate. Second, the mitochondrial outer membrane enzyme glycerol-3-phosphate acyltransferase esterifies an acyl-group to the sn-1 position of sn-glycerol 3-phosphate to form 1-acyl-sn-glycerol 3-phosphate (lysophosphatidic acid or LPA). Third, the enzyme 1-acyl-sn-glycerol-3-phosphate acyltransferase converts LPA into phosphatidic acid (PA or 1,2-diacyl-sn-glycerol 3-phosphate) by esterifying an acyl-group to the sn-2 position of the glycerol backbone. PA is then transferred to the inner mitochondrial membrane to continue cardiolipin synthesis. Fourth, magnesium-dependent phosphatidate cytidylyltransferase catalyzes the conversion of PA into CDP-diacylglycerol. Fifth, CDP-diacylglycerol--glycerol-3-phosphate 3-phosphatidyltransferase synthesizes phosphatidylglycerophosphate (PGP). Sixth, phosphatidylglycerophosphatase and protein-tyrosine phosphatase dephosphorylates PGP to form phosphatidylglycerol (PG). Last, cardiolipin synthase catalyzes the synthesis of cardiolipin by transferring a phosphatidyl group from a second CDP-diacylglycerol to PG. It requires a divalent metal cation cofactor.

References:
PMID 21676256, PMID 22409430